D-galactose degradation V (Leloir pathway) in Edwardsiella tarda
Subsystem of Generated by homology with MetaCyc database (JunGeng/Microbiota-D3), a genome-scale metabolic model of Edwardsiella tarda. It holds 5 reactions and 6 genes.

- beta-D-galactopyranose <=> alpha-D-galactopyranose in the system. mutarotase;galactose-1-epimerase;Aldose 1-epimerase;aldose-1-epimerase (EC 5.1.3.3), encoded by WP_005288867.1.
- alpha-D-galactopyranose + ATP <=> ADP + alpha-D-galactose 1-phosphate + H+ in the system. galactokinase (EC 2.7.1.6), encoded by WP_005288863.1.
- UDP-alpha-D-glucose + alpha-D-galactose 1-phosphate <=> UDP-alpha-D-galactose + alpha-D-glucopyranose 1-phosphate in the system. galactose-1-phosphate uridylyltransferase;galactose 1-phosphate uridyl transferase;UDP-glucose:alpha-D-galactose-1-phosphate uridylyltransferase (EC 2.7.7.12), encoded by WP_005288860.1.
- UDP-alpha-D-glucose <=> UDP-alpha-D-galactose in the system. UDP-glucose 4-epimerase;UDP-galactose 4-epimerase;UDP-D-glucose/UDP-D-galactose 4-epimerase;UDP-glucose-4-epimerase (EC 5.1.3.2), encoded by WP_005284181.1 or galE.
- alpha-D-glucopyranose 1-phosphate <=> D-glucose-6-phosphate in the system. phosphoglucomutase;alpha-phosphoglucomutase (EC 5.4.2.2), encoded by WP_005289001.1.

Genes: WP_005288860.1, WP_005288863.1, WP_005288867.1, WP_005284181.1, galE, WP_005289001.1